Fatty acid biosynthesis - Pseudarthrobacter sp. Fe7
KEGG pathway psfe00061
Organism: Pseudarthrobacter sp. Fe7 (Prokaryotes > Bacteria > Actinomycetota > Pseudarthrobacter)
Derived from the reference map by orthology, which does not show that the pathway is active here.
Only part of this genome's gene assignments is listed here.
Class: Metabolism > Lipid metabolism

Reactions:
  Acetyl-CoA <=> Malonyl-CoA. ATP + Acetyl-CoA + HCO3- <=> ADP + Orthophosphate + Malonyl-CoA (R00742, EC 6.4.1.2). Catalysed by acetyl-CoA carboxylase biotin carboxyl carrier protein: accB (NG819_16190).
  Hexadecanoic acid => Palmitoyl-CoA. ATP + Hexadecanoic acid + CoA <=> AMP + Palmitoyl-CoA + Diphosphate (R01280, EC 6.2.1.3). Catalysed by long-chain-fatty-acid---CoA ligase: NG819_17130.
  Long-chain fatty acid => Long-chain acyl-CoA. ATP + Long-chain fatty acid + CoA <=> AMP + Diphosphate + Long-chain acyl-CoA (R00390, EC 6.2.1.3). Catalysed by long-chain-fatty-acid---CoA ligase: NG819_17130.

Modules complete in this genome:
  beta-Oxidation, acyl-CoA synthesis (M00086)
